One subsystem of Lactobacillus crispatus 125-2-CHN (Tjmoutinho/Lactobacillus), a genome-scale metabolic model of Lactobacillus crispatus: 3 reactions and 3 genes.
The model file names no subsystems; reactions are grouped by the subsystem or pathway that their identifiers have in BiGG, VMH, KEGG or MetaCyc, so a group may be only a fragment of its pathway.

- L-Glutamate <-> D-Glutamate in the cytosol. glutamate racemase (EC 5.1.1.3), encoded by 575595_._3_._peg_._1802 or 575595_._3_._peg_._1041.
- ATP + D-Glutamate + UDP-N-acetylmuramoyl-L-alanine -> ADP + Phosphate + H+ + UDP-N-acetylmuramoyl-L-alanyl-D-glutamate in the cytosol. UDP-N-acetylmuramoyl-L-alanine:D-glutamate ligase(ADP-forming) (EC 6.3.2.9), encoded by 575595_._3_._peg_._948.
- ATP + L-Alanine + UDP-MurNAc -> ADP + Phosphate + H+ + UDP-N-acetylmuramoyl-L-alanine in the cytosol. UDP-N-acetylmuramate:L-alanine ligase (ADP-forming) (EC 6.3.2.8), no gene assigned.

Genes: 575595_._3_._peg_._948, 575595_._3_._peg_._1802, 575595_._3_._peg_._1041

Subsystem: D-Glutamine and D-glutamate metabolism